mergedModel (LewisLabUCSD/celegans_reconciliation): Exchange with the environment
Organism: Caenorhabditis elegans
240 reactions and 1 gene.

1. pyridoxine exchange/defecation
   Pyridoxine →  (extracellular space)
   Genes: NA
   Note: GENE_LIST:
Equation: pydxn[e] =

2. pyridoxal exchange/defecation
   Pyridoxal →  (extracellular space)
   Genes: NA
   Note: GENE_LIST:
Equation: pydx[e] =

3. pyridoxamine exchange/defecation
   Pyridoxamine →  (extracellular space)
   Genes: NA
   Note: GENE_LIST:
Equation: pydam[e] =

4. cobalamin exchange/defecation
   Cob(I)alamin →  (extracellular space)
   Genes: NA
   Note: GENE_LIST:
Equation: cbl1[e] =

5. adenosylcobalamin exchange/defecation
   Adenosylcobalamin →  (extracellular space)
   Genes: NA
   Note: GENE_LIST:
Equation: adocbl[e] =

6. beta cyanoalanine exchange
   Beta cyanoalanine →  (extracellular space)
   Genes: NA
   Note: GENE_LIST:
Equation: cyanala[e] =

7. gluconate uptake
   D-Gluconate →  (extracellular space)
   Genes: NA
   Note: GENE_LIST:
Equation: glcn[e] =

8. 2-hydroxyglutarate exchange
   (S)-2-Hydroxyglutarate →  (extracellular space)
   Genes: NA
   Note: GENE_LIST:
Equation: 2hglut[e] =

9. thiamine exchange
   Thiamin →  (extracellular space)
   Genes: NA
   Note: GENE_LIST:
Equation: thm[e] =

10. riboflavin exchange
   Riboflavin →  (extracellular space)
   Genes: NA
   Note: GENE_LIST:
Equation: ribflv[e] =

11. sedoheptulose exchange
   sedoheptulose →  (extracellular space)
   Genes: NA
   Note: GENE_LIST:
Equation: sedh[e] =

12. pantothenic acid uptake
   (R)-Pantothenate →  (extracellular space)
   Genes: NA
   Note: GENE_LIST:
Equation: pnto-R[e] =

13. N-acetylglucosamine uptake
   N-Acetyl-D-glucosamine →  (extracellular space)
   Genes: NA
   Note: GENE_LIST:
Equation: acgam[e] =

14. Lipopolysaccharide (bacteria) exchange
   Lipopolysaccharide (bacteria) →  (extracellular space)
   Genes: NA
   Note: GENE_LIST:
Equation: lps_BAC[e] =

15. Peptidoglycan subunit of bacteria exchange
   Peptidoglycan subunit of bacteria →  (extracellular space)
   Genes: NA
   Note: GENE_LIST:
Equation: peptido_BAC[e] =

16. Outer section of lipopolysaccharide (bacteria) exchange
   Outer section of lipopolysaccharide (bacteria) →  (extracellular space)
   Genes: NA
   Note: GENE_LIST:
Equation: outerlps_BAC[e] =

17. KDO(2)-lipid (A) exchange
   KDO(2)-lipid (A) (bacteria) →  (extracellular space)
   Genes: NA
   Note: GENE_LIST:
Equation: lipa_BAC[e] =

18. Protein component of bacterial diet exchange
   Protein component of bacterial diet →  (extracellular space)
   Genes: NA
   Note: GENE_LIST:
Equation: protein_BAC[e] =

19. L-Cysteine exchange
   L-Cysteine →  (extracellular space)
   Genes: NA
   Note: GENE_LIST:
Equation: cys-L[e] =

20. DNA component of bacterial diet exchange
   DNA component of bacterial diet →  (extracellular space)
   Genes: NA
   Note: GENE_LIST:
Equation: dna_BAC[e] =

21. RNA component of bacterial diet exchange
   RNA component of bacterial diet →  (extracellular space)
   Genes: NA
   Note: GENE_LIST:
Equation: rna_BAC[e] =

22. (S)-3-Hydroxybutanoate exchange
   (S)-3-Hydroxybutanoate →  (extracellular space)
   Genes: NA
   Note: GENE_LIST:
Equation: S3hb[e] =

23. beta-Alanine exchange
   beta-Alanine →  (extracellular space)
   Genes: NA
   Note: GENE_LIST:
Equation: ala-B[e] =

24. Phosphatidylglycerol (bacteria) exchange
   Phosphatidylglycerol (bacteria) →  (extracellular space)
   Genes: NA
   Note: GENE_LIST:
Equation: pg_BAC[e] =

25. Phosphatidylethanolamine (bacteria) exchange
   Phosphatidylethanolamine (bacteria) →  (extracellular space)
   Genes: NA
   Note: GENE_LIST:
Equation: pe_BAC[e] =

26. Nicotinamide exchange
   Nicotinamide →  (extracellular space)
   Genes: NA
   Note: GENE_LIST:
Equation: ncam[e] =

27. L-Asparagine exchange
   L-Asparagine →  (extracellular space)
   Genes: NA
   Note: GENE_LIST:
Equation: asn-L[e] =

28. Maltose exchange
   Maltose →  (extracellular space)
   Genes: NA
   Note: GENE_LIST:
Equation: malt[e] =

29. Phosphatidylcholine exchange
   Phosphatidylcholine →  (extracellular space)
   Genes: NA
   Note: GENE_LIST:
Equation: pchol[e] =

30. Xanthosine exchange
   Xanthosine →  (extracellular space)
   Genes: NA
   Note: GENE_LIST:
Equation: xtsn[e] =

31. 5-Hydroxyindoleacetate exchange
   5-Hydroxyindoleacetate →  (extracellular space)
   Genes: NA
   Note: GENE_LIST:
Equation: 5hoxindoa[e] =

32. D-Mannose exchange
   D-Mannose →  (extracellular space)
   Genes: NA
   Note: GENE_LIST:
Equation: man[e] =

33. Citrate exchange
   Citrate →  (extracellular space)
   Genes: NA
   Note: GENE_LIST:
Equation: cit[e] =

34. Cholate exchange
   Cholate →  (extracellular space)
   Genes: NA
   Note: GENE_LIST:
Equation: cholate[e] =

35. Phenethylamine exchange
   Phenethylamine →  (extracellular space)
   Genes: NA
   Note: GENE_LIST:
Equation: peamn[e] =

36. S-Adenosyl-L-methionine exchange
   S-Adenosyl-L-methionine →  (extracellular space)
   Genes: NA
   Note: GENE_LIST:
Equation: amet[e] =

37. Selenomethionine exchange
   L-Selenomethionine →  (extracellular space)
   Genes: NA
   Note: GENE_LIST:
Equation: selmeth[e] =

38. Peptide exchange
   Peptide →  (extracellular space)
   Genes: NA
   Note: GENE_LIST:
Equation: pepd[e] =

39. Bicarbonate exchange
   Bicarbonate →  (extracellular space)
   Genes: NA
   Note: GENE_LIST:
Equation: hco3[e] =

40. Flavin adenine dinucleotide oxidized exchange
   FAD →  (extracellular space)
   Genes: NA
   Note: GENE_LIST:
Equation: fad[e] =

41. Histamine exchange
   Histamine →  (extracellular space)
   Genes: NA
   Note: GENE_LIST:
Equation: hista[e] =

42. Ammonium exchange
   Ammonium →  (extracellular space)
   Genes: NA
   Note: GENE_LIST:
Equation: nh4[e] =

43. 7-alpha,27-Dihydroxycholesterol exchange
   7-alpha,27-Dihydroxycholesterol →  (extracellular space)
   Genes: NA
   Note: GENE_LIST:
Equation: xoltri27[e] =

44. trimethylamine exchange
   trimethylamine →  (extracellular space)
   Genes: NA
   Note: GENE_LIST:
Equation: tma[e] =

45. D-Glucarate exchange
   D-Glucarate →  (extracellular space)
   Genes: NA
   Note: GENE_LIST:
Equation: glcr[e] =

46. Phosphatidylethanolamine exchange
   Phosphatidylethanolamine →  (extracellular space)
   Genes: NA
   Note: GENE_LIST:
Equation: pe[e] =

47. Indole-3-acetate exchange
   Indole-3-acetate →  (extracellular space)
   Genes: NA
   Note: GENE_LIST:
Equation: ind3ac[e] =

48. Phosphatidylserine (bacteria) exchange
   Phosphatidylserine (bacteria) →  (extracellular space)
   Genes: NA
   Note: GENE_LIST:
Equation: ps_BAC[e] =

49. H+ exchange
   H+ →  (extracellular space)
   Genes: NA
   Note: GENE_LIST:
Equation: h[e] =

50. Cardiolipin (bacteria) exchange
   Cardiolipin (bacteria) →  (extracellular space)
   Genes: NA
   Note: GENE_LIST:
Equation: clpn_BAC[e] =

51. glycogen exchange
   glycogen (bacteria) →  (extracellular space)
   Genes: NA
   Note: GENE_LIST:
Equation: glycogen_BAC[e] =

52. Urea exchange
   Urea →  (extracellular space)
   Genes: NA
   Note: GENE_LIST:
Equation: urea[e] =

53. Sucrose exchange
   Sucrose →  (extracellular space)
   Genes: NA
   Note: GENE_LIST:
Equation: sucr[e] =

54. O-Acetyl-L-serine exchange
   O-Acetyl-L-serine →  (extracellular space)
   Genes: NA
   Note: GENE_LIST:
Equation: acser[e] =

55. Sodium exchange
   Sodium →  (extracellular space)
   Genes: NA
   Note: GENE_LIST:
Equation: na1[e] =

56. glycocholate exchange
   glycocholate →  (extracellular space)
   Genes: NA
   Note: GENE_LIST:
Equation: gchola[e] =

57. Cytidine exchange
   Cytidine →  (extracellular space)
   Genes: NA
   Note: GENE_LIST:
Equation: cytd[e] =

58. 2-Phenylacetamide exchange
   2-Phenylacetamide →  (extracellular space)
   Genes: NA
   Note: GENE_LIST:
Equation: pad[e] =

59. Xylitol exchange
   Xylitol →  (extracellular space)
   Genes: NA
   Note: GENE_LIST:
Equation: xylt[e] =

60. Retinol exchange
   all-trans-retinol →  (extracellular space)
   Genes: NA
   Note: GENE_LIST:
Equation: retinol[e] =

61. Phosphate exchange
   Phosphate ⇌  (extracellular space)
   Genes: NA
   Note: GENE_LIST:
Equation: pi[e] =

62. Oxidized glutathione exchange
   Oxidized glutathione →  (extracellular space)
   Genes: NA
   Note: GENE_LIST:
Equation: gthox[e] =

63. D-Galactose exchange
   D-Galactose →  (extracellular space)
   Genes: NA
   Note: GENE_LIST:
Equation: gal[e] =

64. Fumarate exchange
   Fumarate →  (extracellular space)
   Genes: NA
   Note: GENE_LIST:
Equation: fum[e] =

65. L-Leucine exchange
   L-Leucine →  (extracellular space)
   Genes: NA
   Note: GENE_LIST:
Equation: leu-L[e] =

66. D-Ribose exchange
   D-Ribose →  (extracellular space)
   Genes: NA
   Note: GENE_LIST:
Equation: rib-D[e] =

67. H2O exchange
   H2O ⇌  (extracellular space)
   Genes: NA
   Note: GENE_LIST:
Equation: h2o[e] =

68. O2 exchange
   O2 ⇌  (extracellular space)
   Genes: NA
   Note: GENE_LIST:
Equation: o2[e] =

69. cAMP exchange
   cAMP →  (extracellular space)
   Genes: NA
   Note: GENE_LIST:
Equation: camp[e] =

70. Selenite exchange
   Selenite →  (extracellular space)
   Genes: NA
   Note: GENE_LIST:
Equation: selnt[e] =

71. Trehalose exchange
   Trehalose →  (extracellular space)
   Genes: NA
   Note: GENE_LIST:
Equation: tre[e] =

72. Peptidyl-L-lysine exchange
   Peptidyl-L-lysine →  (extracellular space)
   Genes: NA
   Note: GENE_LIST:
Equation: peplys[e] =

73. Glycolate exchange
   glycolate →  (extracellular space)
   Genes: NA
   Note: GENE_LIST:
Equation: glyclt[e] =

74. D-Glucosamine exchange
   D-Glucosamine →  (extracellular space)
   Genes: NA
   Note: GENE_LIST:
Equation: gam[e] =

75. Spermine exchange
   Spermine →  (extracellular space)
   Genes: NA
   Note: GENE_LIST:
Equation: sprm[e] =

76. 3-Methylimidazoleacetic acid exchange
   3-Methylimidazoleacetic acid →  (extracellular space)
   Genes: NA
   Note: GENE_LIST:
Equation: 3mlda[e] =

77. D-Glucuronate exchange
   D-Glucuronate →  (extracellular space)
   Genes: NA
   Note: GENE_LIST:
Equation: glcur[e] =

78. Soluble pool in bacterial diet exchange
   Soluble pool in bacterial diet →  (extracellular space)
   Genes: NA
   Note: GENE_LIST:
Equation: soluble_BAC[e] =

79. 7-alpha,25-Dihydroxycholesterol exchange
   7-alpha,25-Dihydroxycholesterol →  (extracellular space)
   Genes: NA
   Note: GENE_LIST:
Equation: xoltri25[e] =

80. Ethanol exchange
   Ethanol →  (extracellular space)
   Genes: NA
   Note: GENE_LIST:
Equation: etoh[e] =

81. Glycine exchange
   Glycine →  (extracellular space)
   Genes: NA
   Note: GENE_LIST:
Equation: gly[e] =

82. D-Glucose exchange
   D-Glucose →  (extracellular space)
   Genes: NA
   Note: GENE_LIST:
Equation: glc-D[e] =

83. Protoheme exchange
   Protoheme →  (extracellular space)
   Genes: NA
   Note: GENE_LIST:
Equation: pheme[e] =

84. Acetate exchange
   Acetate →  (extracellular space)
   Genes: NA
   Note: GENE_LIST:
Equation: ac[e] =

85. hydroxide ion exchange
   hydroxide ion →  (extracellular space)
   Genes: NA
   Note: GENE_LIST:
Equation: oh1[e] =

86. cholestenoate exchange
   7alpha-Hydroxy-3-oxo-4-cholestenoate →  (extracellular space)
   Genes: NA
   Note: GENE_LIST:
Equation: 7a3o4chlstnt[e] =

87. L-Allo-threonine exchange
   L-Allo-threonine →  (extracellular space)
   Genes: NA
   Note: GENE_LIST:
Equation: athr-L[e] =

88. L-Histidine exchange
   L-Histidine →  (extracellular space)
   Genes: NA
   Note: GENE_LIST:
Equation: his-L[e] =

89. Putrescine exchange
   Putrescine →  (extracellular space)
   Genes: NA
   Note: GENE_LIST:
Equation: ptrc[e] =

90. myo-Inositol exchange
   myo-Inositol →  (extracellular space)
   Genes: NA
   Note: GENE_LIST:
Equation: inost[e] =

91. D-3-Amino-isobutanoate exchange
   D-3-Amino-isobutanoate →  (extracellular space)
   Genes: NA
   Note: GENE_LIST:
Equation: 3aib-D[e] =

92. D-Alanine exchange
   D-Alanine →  (extracellular space)
   Genes: NA
   Note: GENE_LIST:
Equation: ala-D[e] =

93. Methanol exchange
   Methanol →  (extracellular space)
   Genes: NA
   Note: GENE_LIST:
Equation: meoh[e] =

94. Selenate exchange
   Selenate →  (extracellular space)
   Genes: NA
   Note: GENE_LIST:
Equation: sel[e] =

95. Glycolaldehyde exchange
   Glycolaldehyde →  (extracellular space)
   Genes: NA
   Note: GENE_LIST:
Equation: gcald[e] =

96. L-sulfolactate exchange
   L-sulfolactate →  (extracellular space)
   Genes: NA
   Note: GENE_LIST:
Equation: sl-L[e] =

97. Serotonin exchange
   Serotonin →  (extracellular space)
   Genes: NA
   Note: GENE_LIST:
Equation: srtn[e] =

98. Hypoxanthine exchange
   Hypoxanthine →  (extracellular space)
   Genes: NA
   Note: GENE_LIST:
Equation: hxan[e] =

99. Superoxide anion exchange
   Superoxide anion →  (extracellular space)
   Genes: NA
   Note: GENE_LIST:
Equation: o2s[e] =

100. Sphingosine 1-phosphate exchange
   Sphingosine 1-phosphate →  (extracellular space)
   Genes: NA
   Note: GENE_LIST:
Equation: sphs1p[e] =

101. Methylglyoxal exchange
   Methylglyoxal →  (extracellular space)
   Genes: NA
   Note: GENE_LIST:
Equation: mthgxl[e] =

102. Norepinephrine exchange
   Norepinephrine →  (extracellular space)
   Genes: NA
   Note: GENE_LIST:
Equation: nrpphr[e] =

103. Cys-Gly exchange
   Cys-Gly →  (extracellular space)
   Genes: NA
   Note: GENE_LIST:
Equation: cgly[e] =

104. Guanosine exchange
   Guanosine →  (extracellular space)
   Genes: NA
   Note: GENE_LIST:
Equation: gsn[e] =

105. Iodide exchange
   Iodide →  (extracellular space)
   Genes: NA
   Note: GENE_LIST:
Equation: i[e] =

106. Xanthine exchange
   Xanthine →  (extracellular space)
   Genes: NA
   Note: GENE_LIST:
Equation: xan[e] =

107. 3,4-Dihydroxyphenylethyleneglycol exchange
   3,4-Dihydroxyphenylethyleneglycol →  (extracellular space)
   Genes: NA
   Note: GENE_LIST:
Equation: 34dhoxpeg[e] =

108. Dopamine exchange
   Dopamine →  (extracellular space)
   Genes: NA
   Note: GENE_LIST:
Equation: dopa[e] =

109. L-3-Amino-isobutanoate exchange
   L-3-Amino-isobutanoate →  (extracellular space)
   Genes: NA
   Note: GENE_LIST:
Equation: 3aib[e] =

110. L-Threonine exchange
   L-Threonine →  (extracellular space)
   Genes: NA
   Note: GENE_LIST:
Equation: thr-L[e] =

111. Pyruvate exchange
   Pyruvate →  (extracellular space)
   Genes: NA
   Note: GENE_LIST:
Equation: pyr[e] =

112. Hydrogen peroxide exchange
   Hydrogen peroxide →  (extracellular space)
   Genes: NA
   Note: GENE_LIST:
Equation: h2o2[e] =

113. 2-Oxoglutarate exchange
   2-Oxoglutarate →  (extracellular space)
   Genes: NA
   Note: GENE_LIST:
Equation: akg[e] =

114. L-Glutamate exchange
   L-Glutamate →  (extracellular space)
   Genes: NA
   Note: GENE_LIST:
Equation: glu-L[e] =

115. L-Carnitine exchange
   L-Carnitine →  (extracellular space)
   Genes: NA
   Note: GENE_LIST:
Equation: crn[e] =

116. L-Valine exchange
   L-Valine →  (extracellular space)
   Genes: NA
   Note: GENE_LIST:
Equation: val-L[e] =

117. Cellobiose exchange
   Cellobiose →  (extracellular space)
   Genes: NA
   Note: GENE_LIST:
Equation: clb[e] =

118. L-Lactate exchange
   L-Lactate →  (extracellular space)
   Genes: NA
   Note: GENE_LIST:
Equation: lac-L[e] =

119. Cholesterol exchange
   Cholesterol →  (extracellular space)
   Genes: NA
   Note: GENE_LIST:
Equation: chsterol[e] =

120. L-Arabinose exchange
   L-Arabinose →  (extracellular space)
   Genes: NA
   Note: GENE_LIST:
Equation: arab-L[e] =

121. Uracil exchange
   Uracil →  (extracellular space)
   Genes: NA
   Note: GENE_LIST:
Equation: ura[e] =

122. Selenocysteine exchange
   Selenocysteine →  (extracellular space)
   Genes: NA
   Note: GENE_LIST:
Equation: selcys[e] =

123. Molybdate exchange
   Molybdate →  (extracellular space)
   Genes: NA
   Note: GENE_LIST:
Equation: mobd[e] =

124. Nicotinate exchange
   Nicotinate →  (extracellular space)
   Genes: NA
   Note: GENE_LIST:
Equation: nac[e] =

125. D-Lactate exchange
   D-Lactate →  (extracellular space)
   Genes: NA
   Note: GENE_LIST:
Equation: lac-D[e] =

126. Deoxyadenosine exchange
   Deoxyadenosine →  (extracellular space)
   Genes: NA
   Note: GENE_LIST:
Equation: dad-2[e] =

127. 5alpha-Dihydrotestosterone exchange
   5alpha-Dihydrotestosterone →  (extracellular space)
   Genes: NA
   Note: GENE_LIST:
Equation: 5adtststerone[e] =

128. Spermidine exchange
   Spermidine →  (extracellular space)
   Genes: NA
   Note: GENE_LIST:
Equation: spmd[e] =

129. Acetylcholine exchange
   Acetylcholine →  (extracellular space)
   Genes: NA
   Note: GENE_LIST:
Equation: ach[e] =

130. Glycine betaine exchange
   Glycine betaine →  (extracellular space)
   Genes: NA
   Note: GENE_LIST:
Equation: glyb[e] =

131. N-Methylhistamine exchange
   N-Methylhistamine →  (extracellular space)
   Genes: NA
   Note: GENE_LIST:
Equation: mhista[e] =

132. Random peptide (special aminoacid carrier) exchange
   Random peptide (special aminoacid carrier) →  (extracellular space)
   Genes: NA
   Note: GENE_LIST:
Equation: pepX[e] =

133. CO2 exchange
   CO2 →  (extracellular space)
   Genes: NA
   Note: GENE_LIST:
Equation: co2[e] =

134. sphingosylphosphorylcholine  exchange
   sphingosylphosphorylcholine →  (extracellular space)
   Genes: NA
   Note: GENE_LIST:
Equation: spc[e] =

135. Phosphatidylserine exchange
   Phosphatidylserine →  (extracellular space)
   Genes: NA
   Note: GENE_LIST:
Equation: ps[e] =

136. Ubiquinone-8 exchange
   Ubiquinone-8 →  (extracellular space)
   Genes: NA
   Note: GENE_LIST:
Equation: q8[e] =

137. N-Acetyl-D-galactosamine exchange
   N-Acetyl-D-galactosamine →  (extracellular space)
   Genes: NA
   Note: GENE_LIST:
Equation: acgal[e] =

138. Taurine exchange
   Taurine →  (extracellular space)
   Genes: NA
   Note: GENE_LIST:
Equation: taur[e] =

139. Lactose exchange
   Lactose →  (extracellular space)
   Genes: NA
   Note: GENE_LIST:
Equation: lcts[e] =

140. tetradecanoate (n-C14:0) exchange
   tetradecanoate (n-C14:0) →  (extracellular space)
   Genes: NA
   Note: GENE_LIST:
Equation: ttdca[e] =

141. D-Xylose exchange
   D-Xylose →  (extracellular space)
   Genes: NA
   Note: GENE_LIST:
Equation: xyl-D[e] =

142. Sulfate exchange
   Sulfate →  (extracellular space)
   Genes: NA
   Note: GENE_LIST:
Equation: so4[e] =

143. Thiosulfate exchange
   Thiosulfate →  (extracellular space)
   Genes: NA
   Note: GENE_LIST:
Equation: tsul[e] =

144. Hexadecanoate (n-C16:0) exchange
   Hexadecanoate (n-C16:0) →  (extracellular space)
   Genes: NA
   Note: GENE_LIST:
Equation: hdca[e] =

145. 5-Hydroxy-L-tryptophan exchange
   5-Hydroxy-L-tryptophan →  (extracellular space)
   Genes: NA
   Note: GENE_LIST:
Equation: 5htrp[e] =

146. 4-Hydroxyphenylacetate exchange
   4-Hydroxyphenylacetate →  (extracellular space)
   Genes: NA
   Note: GENE_LIST:
Equation: 4hphac[e] =

147. Adenosine 3',5'-bisphosphate exchange
   Adenosine 3,5-bisphosphate →  (extracellular space)
   Genes: NA
   Note: GENE_LIST:
Equation: pap[e] =

148. Glycerol exchange
   Glycerol →  (extracellular space)
   Genes: NA
   Note: GENE_LIST:
Equation: glyc[e] =

149. L-Isoleucine exchange
   L-Isoleucine →  (extracellular space)
   Genes: NA
   Note: GENE_LIST:
Equation: ile-L[e] =

150. Choline exchange
   Choline →  (extracellular space)
   Genes: NA
   Note: GENE_LIST:
Equation: chol[e] =

151. Formate exchange
   Formate →  (extracellular space)
   Genes: NA
   Note: GENE_LIST:
Equation: for[e] =

152. D-Aspartate exchange
   D-Aspartate →  (extracellular space)
   Genes: NA
   Note: GENE_LIST:
Equation: asp-D[e] =

153. Retinoate exchange
   Retinoate →  (extracellular space)
   Genes: NA
   Note: GENE_LIST:
Equation: retn[e] =

154. Bilirubin exchange
   Bilirubin →  (extracellular space)
   Genes: NA
   Note: GENE_LIST:
Equation: bilirub[e] =

155. octadecanoate (n-C18:0) exchange
   octadecanoate (n-C18:0) →  (extracellular space)
   Genes: NA
   Note: GENE_LIST:
Equation: ocdca[e] =

156. Androsterone exchange
   Androsterone →  (extracellular space)
   Genes: NA
   Note: GENE_LIST:
Equation: andrstrn[e] =

157. Deoxyuridine exchange
   Deoxyuridine →  (extracellular space)
   Genes: NA
   Note: GENE_LIST:
Equation: duri[e] =

158. taurocholic acid exchange
   taurocholic acid →  (extracellular space)
   Genes: NA
   Note: GENE_LIST:
Equation: tchola[e] =

159. 5,6,7,8-Tetrahydrofolate exchange
   5,6,7,8-Tetrahydrofolate →  (extracellular space)
   Genes: NA
   Note: GENE_LIST:
Equation: thf[e] =

160. 2-Hydroxyphenylacetate exchange
   2-Hydroxyphenylacetate →  (extracellular space)
   Genes: NA
   Note: GENE_LIST:
Equation: 2hyoxplac[e] =

161. phospholipid component of E. coli diet exchange
   phospholipid component of E. coli diet →  (extracellular space)
   Genes: NA
   Note: GENE_LIST:
Equation: phospholipid_BAC[e] =

162. 3-mercaptolactate-cysteine disulfide exchange
   3-mercaptolactate-cysteine disulfide →  (extracellular space)
   Genes: NA
   Note: GENE_LIST:
Equation: mercplaccys[e] =

163. Sphinganine 1-phosphate exchange
   Sphinganine 1-phosphate →  (extracellular space)
   Genes: NA
   Note: GENE_LIST:
Equation: sph1p[e] =

164. 1-Methylnicotinamide exchange
   1-Methylnicotinamide →  (extracellular space)
   Genes: NA
   Note: GENE_LIST:
Equation: 1mncam[e] =

165. potassium exchange
   potassium →  (extracellular space)
   Genes: NA
   Note: GENE_LIST:
Equation: k[e] =

166. Vaccenic acid exchange
   Vaccenic acid →  (extracellular space)
   Genes: NA
   Note: GENE_LIST:
Equation: vacc[e] =

167. androsterone glucuronide exchange
   androsterone glucuronide →  (extracellular space)
   Genes: NA
   Note: GENE_LIST:
Equation: andrstrnglc[e] =

168. 4-Aminobutanoate exchange
   4-Aminobutanoate →  (extracellular space)
   Genes: NA
   Note: GENE_LIST:
Equation: 4abut[e] =

169. L-Lysine exchange
   L-Lysine →  (extracellular space)
   Genes: NA
   Note: GENE_LIST:
Equation: lys-L[e] =

170. L-Alanine exchange
   L-Alanine →  (extracellular space)
   Genes: NA
   Note: GENE_LIST:
Equation: ala-L[e] =

171. Succinate exchange
   Succinate →  (extracellular space)
   Genes: NA
   Note: GENE_LIST:
Equation: succ[e] =

172. Melibiose exchange
   Melibiose →  (extracellular space)
   Genes: NA
   Note: GENE_LIST:
Equation: melib[e] =

173. Propionate (n-C3:0) exchange
   Propionate (n-C3:0) →  (extracellular space)
   Genes: NA
   Note: GENE_LIST:
Equation: ppa[e] =

174. Octopamine exchange
   Octopamine →  (extracellular space)
   Genes: NA
   Note: GENE_LIST:
Equation: octpmn[e] =

175. Fe2+ exchange
   Fe2+ →  (extracellular space)
   Genes: NA
   Note: GENE_LIST:
Equation: fe2[e] =

176. L-Aspartate exchange
   L-Aspartate →  (extracellular space)
   Genes: NA
   Note: GENE_LIST:
Equation: asp-L[e] =

177. Acetoacetate exchange
   Acetoacetate →  (extracellular space)
   Genes: NA
   Note: GENE_LIST:
Equation: acac[e] =

178. N2-Acetyl-L-ornithine exchange
   N-acetyl-L-ornithine →  (extracellular space)
   Genes: NA
   Note: GENE_LIST:
Equation: acorn[e] =

179. ADPribose exchange
   ADPribose →  (extracellular space)
   Genes: NA
   Note: GENE_LIST:
Equation: adprib[e] =

180. D-Sorbitol exchange
   D-Sorbitol →  (extracellular space)
   Genes: NA
   Note: GENE_LIST:
Equation: sbt-D[e] =

181. retinoyl glucuronide exchange
   retinoyl glucuronide →  (extracellular space)
   Genes: NA
   Note: GENE_LIST:
Equation: retnglc[e] =

182. L-Arabinitol exchange
   L-Arabinitol →  (extracellular space)
   Genes: NA
   Note: GENE_LIST:
Equation: abt[e] =

183. Testosterone exchange
   Testosterone →  (extracellular space)
   Genes: NA
   Note: GENE_LIST:
Equation: tststerone[e] =

184. Hydrogen cyanide exchange
   Hydrogen cyanide →  (extracellular space)
   Genes: NA
   Note: GENE_LIST:
Equation: cyan[e] =

185. L-Glutamine exchange
   L-Glutamine →  (extracellular space)
   Genes: NA
   Note: GENE_LIST:
Equation: gln-L[e] =

186. Deoxyinosine exchange
   Deoxyinosine →  (extracellular space)
   Genes: NA
   Note: GENE_LIST:
Equation: din[e] =

187. D-Fructose exchange
   D-Fructose →  (extracellular space)
   Genes: NA
   Note: GENE_LIST:
Equation: fru[e] =

188. Deoxyguanosine exchange
   Deoxyguanosine →  (extracellular space)
   Genes: NA
   Note: GENE_LIST:
Equation: dgsn[e] =

189. L-Arginine exchange
   L-Arginine →  (extracellular space)
   Genes: NA
   Note: GENE_LIST:
Equation: arg-L[e] =

190. L-Tyrosine exchange
   L-Tyrosine →  (extracellular space)
   Genes: NA
   Note: GENE_LIST:
Equation: tyr-L[e] =

191. Bilirubin beta-diglucuronide exchange
   Bilirubin beta-diglucuronide →  (extracellular space)
   Genes: NA
   Note: GENE_LIST:
Equation: bildglcur[e] =

192. Deoxycytidine exchange
   Deoxycytidine →  (extracellular space)
   Genes: NA
   Note: GENE_LIST:
Equation: dcyt[e] =

193. Thiocyanate exchange
   Thiocyanate →  (extracellular space)
   Genes: NA
   Note: GENE_LIST:
Equation: tcynt[e] =

194. Prostaglandin E2 exchange
   Prostaglandin E2 →  (extracellular space)
   Genes: NA
   Note: GENE_LIST:
Equation: prostge2[e] =

195. Deoxyribose exchange
   Deoxyribose →  (extracellular space)
   Genes: NA
   Note: GENE_LIST:
Equation: drib[e] =

196. Galactitol exchange
   Galactitol →  (extracellular space)
   Genes: NA
   Note: GENE_LIST:
Equation: galt[e] =

197. Histone-L-Lysine exchange
   Histone-L-Lysine →  (extracellular space)
   Genes: NA
   Note: GENE_LIST:
Equation: Nlys[e] =

198. Acetaldehyde exchange
   Acetaldehyde →  (extracellular space)
   Genes: NA
   Note: GENE_LIST:
Equation: acald[e] =

199. Folate exchange
   Folate →  (extracellular space)
   Genes: NA
   Note: GENE_LIST:
Equation: fol[e] =

200. Thymine exchange
   Thymine →  (extracellular space)
   Genes: NA
   Note: GENE_LIST:
Equation: thym[e] =

201. Xanthurenic acid exchange
   Xanthurenic acid →  (extracellular space)
   Genes: NA
   Note: GENE_LIST:
Equation: xanate[e] =

202. L-Methionine exchange
   L-Methionine →  (extracellular space)
   Genes: NA
   Note: GENE_LIST:
Equation: met-L[e] =

203. Ornithine exchange
   Ornithine →  (extracellular space)
   Genes: NA
   Note: GENE_LIST:
Equation: orn[e] =

204. L-Tryptophan exchange
   L-Tryptophan →  (extracellular space)
   Genes: NA
   Note: GENE_LIST:
Equation: trp-L[e] =

205. L-Phenylalanine exchange
   L-Phenylalanine →  (extracellular space)
   Genes: NA
   Note: GENE_LIST:
Equation: phe-L[e] =

206. linoleic acid (all cis C18:2) n-6 exchange
   linoleic acid (all cis C18:2) n-6 →  (extracellular space)
   Genes: NA
   Note: GENE_LIST:
Equation: lnlc[e] =

207. 5-Methyltetrahydrofolate exchange
   5-Methyltetrahydrofolate →  (extracellular space)
   Genes: NA
   Note: GENE_LIST:
Equation: 5mthf[e] =

208. beta-Carotene exchange
   beta-Carotene →  (extracellular space)
   Genes: NA
   Note: GENE_LIST:
Equation: caro[e] =

209. enol-Phenylpyruvate exchange
   enol-Phenylpyruvate →  (extracellular space)
   Genes: NA
   Note: GENE_LIST:
Equation: enphpyr[e] =

210. Propylene glycol exchange
   Propylene glycol →  (extracellular space)
   Genes: NA
   Note: GENE_LIST:
Equation: 12ppd-R[e] =

211. Stachyose exchange
   Stachyose →  (extracellular space)
   Genes: NA
   Note: GENE_LIST:
Equation: stachyose[e] =

212. Guanine exchange
   Guanine →  (extracellular space)
   Genes: NA
   Note: GENE_LIST:
Equation: gua[e] =

213. globoside  exchange
   globoside →  (extracellular space)
   Genes: NA
   Note: GENE_LIST:
Equation: gbside[e] =

214. L-Ascorbate exchange
   L-Ascorbate →  (extracellular space)
   Genes: NA
   Note: GENE_LIST:
Equation: ascb-L[e] =

215. Adenine exchange
   Adenine →  (extracellular space)
   Genes: NA
   Note: GENE_LIST:
Equation: ade[e] =

216. arachidonic acid exchange
   arachidonic acid →  (extracellular space)
   Genes: NA
   Note: GENE_LIST:
Equation: arachd[e] =

217. Dehydroascorbate exchange
   Dehydroascorbate →  (extracellular space)
   Genes: NA
   Note: GENE_LIST:
Equation: dhdascb[e] =

218. NMN exchange
   NMN →  (extracellular space)
   Genes: NA
   Note: GENE_LIST:
Equation: nmn[e] =

219. Thymidine exchange
   Thymidine →  (extracellular space)
   Genes: NA
   Note: GENE_LIST:
Equation: thymd[e] =

220. dTTP exchange
   dTTP →  (extracellular space)
   Genes: NA
   Note: GENE_LIST:
Equation: dttp[e] =

221. L-Proline exchange
   L-Proline →  (extracellular space)
   Genes: NA
   Note: GENE_LIST:
Equation: pro-L[e] =

222. L-Malate exchange
   L-Malate →  (extracellular space)
   Genes: NA
   Note: GENE_LIST:
Equation: mal-L[e] =

223. Adenosine exchange
   Adenosine →  (extracellular space)
   Genes: NA
   Note: GENE_LIST:
Equation: adn[e] =

224. Inosine exchange
   Inosine →  (extracellular space)
   Genes: NA
   Note: GENE_LIST:
Equation: ins[e] =

225. 2-Hydroxybutyrate exchange
   2-Hydroxybutyrate →  (extracellular space)
   Genes: NA
   Note: GENE_LIST:
Equation: 2hb[e] =

226. Thiamine diphosphate exchange
   Thiamine diphosphate →  (extracellular space)
   Genes: NA
   Note: GENE_LIST:
Equation: thmpp[e] =

227. 3,4-Dihydroxy-L-phenylalanine exchange
   3,4-Dihydroxy-L-phenylalanine →  (extracellular space)
   Genes: NA
   Note: GENE_LIST:
Equation: 34dhphe[e] =

228. alpha-Ketoglutaramate exchange
   alpha-Ketoglutaramate →  (extracellular space)
   Genes: NA
   Note: GENE_LIST:
Equation: akgm[e] =

229. L-Serine exchange
   L-Serine →  (extracellular space)
   Genes: NA
   Note: GENE_LIST:
Equation: ser-L[e] =

230. Urate exchange
   Urate →  (extracellular space)
   Genes: NA
   Note: GENE_LIST:
Equation: urate[e] =

231. Uridine exchange
   Uridine →  (extracellular space)
   Genes: NA
   Note: GENE_LIST:
Equation: uri[e] =

232. Prostaglandin D2 exchange
   Prostaglandin D2 →  (extracellular space)
   Genes: NA
   Note: GENE_LIST:
Equation: prostgd2[e] =

233. D-Glucosamine 6-phosphate exchange
   D-Glucosamine 6-phosphate →  (extracellular space)
   Genes: NA
   Note: GENE_LIST:
Equation: gam6p[e] =

234. Ceramide 1-phosphate exchange
   ceramide 1-phosphate →  (extracellular space)
   Genes: NA
   Note: GENE_LIST:
Equation: crmp[e] =

235. 1-Acyl-sn-glycero-3-phosphoglycerol exchange
   1-Acyl-sn-glycero-3-phosphoglycerol →  (extracellular space)
   Genes: NA
   Note: GENE_LIST:
Equation: lpglyc[e] =

236. 1-Acyl-sn-glycero-3-phosphoserine exchange
   1-Acyl-sn-glycero-3-phosphoserine →  (extracellular space)
   Genes: NA
   Note: GENE_LIST:
Equation: acg3ps[e] =

237. 5-Formyltetrahydrofolate exchange
   5-Formyltetrahydrofolate →  (extracellular space)
   Genes: NA
   Note: GENE_LIST:
Equation: 5fthf[e] =

238. FMN exchange
   FMN →  (extracellular space)
   Genes: NA
   Note: GENE_LIST:
Equation: fmn[e] =

239. Chloride exchange
   Chloride →  (extracellular space)
   Genes: NA
   Note: GENE_LIST:
Equation: cl[e] =

240. 3',5'-Cyclic GMP exchange
   3,5-Cyclic GMP →  (extracellular space)
   Genes: NA
   Note: GENE_LIST:
Equation: 35cgmp[e] =